Lactobacillus plantarum WCFS1 (Tjmoutinho/Lactobacillus): Pentose phosphate pathway
Organism: Lactiplantibacillus plantarum WCFS1
14 reactions and 26 genes.
The model file names no subsystems; reactions are grouped by the subsystem or pathway that their identifiers have in BiGG, VMH, KEGG or MetaCyc, so a group may be only a fragment of its pathway.

reaction | equation | compartment | EC | gene rule | PMID
rxn00772_c: ATP:D-ribose 5-phosphotransferase | ATP + D-Ribose <-> ADP + H+ + ribose-5-phosphate | cytosol | 2.7.1.15 | 220668_._9_._peg_._1904 or 220668_._9_._peg_._3058 or 220668_._9_._peg_._412 | -
rxn00770_c: ATP:D-ribose-5-phosphate diphosphotransferase | ATP + ribose-5-phosphate <-> AMP + H+ + PRPP | cytosol | 2.7.6.1 | 220668_._9_._peg_._1832 or 220668_._9_._peg_._387 | -
rxn01200_c: Sedoheptulose-7-phosphate:D-glyceraldehyde-3-phosphate glycolaldehyde transferase | Glyceraldehyde3-phosphate + Sedoheptulose7-phosphate <-> ribose-5-phosphate + D-Xylulose5-phosphate | cytosol | 2.2.1.1 | (220668_._9_._peg_._2623 or 220668_._9_._peg_._2949 or 220668_._9_._peg_._917) or 220668_._9_._peg_._405 or 220668_._9_._peg_._403 | -
rxn00778_c: D-Ribose 1,5-phosphomutase | Ribose 1-phosphate <-> ribose-5-phosphate | cytosol | 5.4.2.2, 5.4.2.7 | 220668_._9_._peg_._25 or 220668_._9_._peg_._53 | -
rxn01116_c: D-Ribulose-5-phosphate 3-epimerase | D-Ribulose5-phosphate <-> D-Xylulose5-phosphate | cytosol | 5.1.3.1 | 220668_._9_._peg_._1369 or 220668_._9_._peg_._1006 | -
rxn01187_c: D-Xylulose 5-phosphate D-glyceraldehyde-3-phosphate-lyase (adding phosphate; acetyl-phosphate-forming) | Phosphate + D-Xylulose5-phosphate -> H2O + Glyceraldehyde3-phosphate + Acetylphosphate | cytosol | 4.1.2.22, 4.1.2.9 | 220668_._9_._peg_._2227 or 220668_._9_._peg_._2961 | -
rxn01333_c: sedoheptulose-7-phosphate:D-glyceraldehyde-3-phosphate glyceronetransferase | Glyceraldehyde3-phosphate + Sedoheptulose7-phosphate <-> D-fructose-6-phosphate + D-Erythrose4-phosphate | cytosol | 2.2.1.2 | 220668_._9_._peg_._2183 or 220668_._9_._peg_._2950 or 220668_._9_._peg_._3019 | -
rxn00784_c: 2-deoxy-D-ribose-5-phosphate acetaldehyde-lyase (D-glyceraldehyde-3-phosphate-forming) | deoxyribose-5-phosphate <-> Acetaldehyde + Glyceraldehyde3-phosphate | cytosol | 4.1.2.4 | 220668_._9_._peg_._409 | -
rxn01123_c: ATP:2-dehydro-3-deoxy-D-gluconate 6-phosphotransferase | ATP + 2-keto-3-deoxygluconate <-> ADP + H+ + 2-Keto-3-deoxy-6-phosphogluconate | cytosol | 2.7.1.178, 2.7.1.45 | 220668_._9_._peg_._92 | -
rxn01987_c: Deoxyribokinase | ADP + H+ + deoxyribose-5-phosphate <-> ATP + Thyminose | cytosol | 2.7.1.15 | 220668_._9_._peg_._1904 or 220668_._9_._peg_._3058 or 220668_._9_._peg_._412 | -
rxn01275_c: ATP:D-Gluconate 6-phosphotransferase | ATP + GLCN <-> ADP + H+ + 6-Phospho-D-gluconate | cytosol | 2.7.1.12 | 220668_._9_._peg_._1061 or 220668_._9_._peg_._1061 | -
rxn01115_c: 6-Phospho-D-gluconate:NADP+ 2-oxidoreductase (decarboxylating) | NADP + 6-Phospho-D-gluconate -> NADPH + CO2 + D-Ribulose5-phosphate | cytosol | 1.1.1.351, 1.1.1.44 | 220668_._9_._peg_._1062 or 220668_._9_._peg_._1298 | -
rxn01975_c: beta-D-Glucose-6-phosphate:NADP+ 1-oxoreductase | NADP + beta-D-Glucose 6-phosphate <-> NADPH + H+ + 6-phospho-D-glucono-1-5-lactone | cytosol | 1.1.1.49 | 220668_._9_._peg_._2245 | -
rxn01476_c: 6-Phospho-D-glucono-1,5-lactone lactonohydrolase | H2O + 6-phospho-D-glucono-1-5-lactone -> H+ + 6-Phospho-D-gluconate | cytosol | 3.1.1.31 | 220668_._9_._peg_._1874 | -